Amino acids and related molecules in Lactobacillus antri DSM 16041
Subsystem of EMBL GEMs Lactobacillus antri DSM 16041, a genome-scale metabolic model of Lactobacillus antri DSM 16041. It holds 8 reactions and 5 genes.
The model file names no subsystems; reactions are grouped by the subsystem or pathway that their identifiers have in BiGG, VMH, KEGG or MetaCyc, so a group may be only a fragment of its pathway.

1. Tetrahydrodipicolinate acetyltransferase, EC 2.3.1.-, 2.3.1.89
   Acetyl-CoA + H2O + 2,3,4,5-Tetrahydrodipicolinate → CoA + N Acetyl L 2 amino 6 oxopimelate  (cytosol)
   Genes: WP_007122901.1

2. Acetyl L L diaminopimelate aminotransferase
   L-Glutamate + N Acetyl L 2 amino 6 oxopimelate → 2-Oxoglutarate + N6 Acetyl LL 2 6 diaminopimelate  (cytosol)
   Genes: WP_007123032.1

3. N6 acetyl LL 2 6 diaminoheptanedioate amidohydrolase
   H2O + N6 Acetyl LL 2 6 diaminopimelate ⇌ LL-2,6-Diaminoheptanedioate + Acetate  (cytosol)
   Genes: WP_007122902.1

4. Ornithine transacetylase, EC 2.3.1.35
   N2-Acetyl-L-ornithine + L-Glutamate ⇌ N-Acetyl-L-glutamate + L Ornithine  (cytosol)

5. 5 deoxyribos 5 ylhomocysteinase, EC 4.4.1.21
   H2O + S-Ribosyl-L-homocysteine → L-Homocysteine + D-Ribose  (cytosol)

6. 2 keto 4 methylthiobutyrate transamination
   L-Aspartate + 2-keto-4-methylthiobutyrate → L-Methionine + Oxaloacetate  (cytosol)
   Genes: WP_007124290.1

7. L methionine S oxide reductase  H2O2
   Hydrogen peroxide + L-Methionine → H2O + L Methionine S oxide  (cytosol)
   Genes: WP_007124657.1

8. L methionine S oxide reductase  trdrd, EC 1.8.4.13, 1.8.4.14
   Reduced thioredoxin + L Methionine S oxide → H2O + L-Methionine + Oxidized thioredoxin  (cytosol)
   Genes: WP_007124657.1

Genes: WP_007122902.1, WP_007122901.1, WP_007123032.1, WP_007124657.1, WP_007124290.1